One subsystem of Pseudomonas aeruginosa UCBPP-PA14 (sidrho/Capstone-modeling), a genome-scale metabolic model of Pseudomonas aeruginosa UCBPP-PA14: 4 reactions and 5 genes.

1. Itaconyl-CoA synthetase, EC 6.2.1.4
   CoA + GTP + Itaconate <-> Phosphate + GDP + Itaconyl-CoA  (default)
   Genes: sucC and sucD
   Note: *JAB 02/08/14 - added from MetaCyc/lit for Biolog validation (Itaconate), hard to match genes to 1964 paper but MetaCyc indicates this reaction also enabled by succinyl-CoA synthetase

2. Itaconyl-CoA hydratase, EC 4.2.1.56
   L-Citramalyl-CoA <-> H2O + Itaconyl-CoA  (default)
   Genes: PA14_52910
   Note: *LJD 12/12/19 - replaced rJB00258 with rxn01805 from seed. Flipped order and added E.C number and kegg reaction ID. JAB 02/08/14 - added from MetaCyc/lit for Biolog validation (Itaconate), rxn favored in forward dir but leaving rev for now

3. Succinyl-CoA:itaconate-CoA transferase, EC 2.8.3.20, 2.8.3.7
   Succinyl-CoA + Itaconate <-> Succinate + Itaconyl-CoA  (default)
   Genes: PA14_52870
   Note: *JAB 02/08/14 - added from MetaCyc/lit for Biolog validation (Itaconate), low gene hit from soil bacterium Novosphingobium aromaticivorans succinyl-CoA:(R)-citramalate CoA-transferase Saro_0741 (6e-41 - there were better matches but this was near a potential transporter and annotated itaconyl-CoA hydratase)

4. Citramalyl-CoA lyase, EC 4.1.3.24, 4.1.3.25
   L-Citramalyl-CoA <-> Pyruvate + Acetyl-CoA  (default)
   Genes: PA14_52850
   Note: *JAB 02/08/14 - added from MetaCyc/lit for Biolog validation (Itaconate), rxn favored in forward dir but leaving rev for now, gene assignment is a stretch (malyl lyase, near annotated itaconyl-CoA hydratase in genome, next to c4-dicarboxylate transporter)

Subsystem: Carbon Metabolism